Exchange and demand reactions in Acidothermus cellulolyticus 11B
Subsystem of KBase model GCF_000015025.1, a genome-scale metabolic model of Acidothermus cellulolyticus 11B. It holds 71 reactions.

Boundary reactions, extracellular space, leaves the system: Arsenate; Gly-Gln; methanesulfonate; CO2; ethanesulfonate; Gly-Tyr; Gly-Phe; Glycerol-3-phosphate; ala-L-asp-L; Gly-Cys; Thyminose; ala-L-glu-L; Isethionate; Nitrate; Gly-Leu; L-Isoleucine; Hg2+; gly-glu-L; met-L-ala-L; L-Valine; Maltose; Nitrite; MOPS; Sulfoacetate; Ala-His; hexanesulfonate; butanesulfonate; Xylose; Gly-Met; Taurine; L-Leucine; Cys-Gly; Spermidine; ala-L-Thr-L; 4-Hydroxy-benzylalcohol; D-Ribose; L-Cysteate; Cd2+; Ala-Gln; gly-pro-L; L-alanylglycine; Ala-Leu; BIOT; Arsenite; gly-asn-L; gly-asp-L; PPi; Putrescine; Pb; L-Arabinose.

Boundary reactions, extracellular space, both ways: Co2+; Zn2+; Mg; Mn2+; Cl-; fe3; D-Glucose; NH3; Ni2+; Na+; Phosphate; Ca2+; K+; O2; H+; H2O; Cu2+; Sulfate.

Boundary reactions, cytosol, leaves the system: glycogen(n-1); S-Adenosyl-4-methylthio-2-oxobutanoate; Biomass.